Prevotella ruminicola (ewi-byte/CowmunityModel): Reactions with no subsystem (part 2 of 2)
Organism: an organism or community that the file does not name
366 reactions and 255 genes.

200. isoheptadecanoyl-1-acylglycerol-3-phosphate O-acyltransferase, EC 2.3.1.51
   fa11coa + 1-isoheptadecanoyl-sn-glycerol 3-phosphate → CoA + H+ + 1,2-diisoheptadecanoyl-sn-glycerol 3-phosphate  (cytosol_0)
   Genes: unknown gene

201. isoheptadecanoyl-phosphatidate cytidylyltransferase, EC 2.7.7.41
   CTP + 1,2-diisoheptadecanoyl-sn-glycerol 3-phosphate ⇌ PPi + H+ + CDP-1,2-diisoheptadecanoylglycerol  (cytosol_0)
   Genes: fig|81582.3.peg.640

202. isoheptadecanoyl-CDPdiacylglycerol:sn-glycerol-3-phosphate 3-phosphatidyltransferase, EC 2.7.8.5
   Glycerol-3-phosphate + CDP-1,2-diisoheptadecanoylglycerol → CMP + Diisoheptadecanoylphosphatidylglycerophosphate  (cytosol_0)
   Genes: unknown gene

203. isoheptadecanoyl-Phosphatidylglycerophosphate phosphohydrolase, EC 3.1.3.27
   H2O + Diisoheptadecanoylphosphatidylglycerophosphate → Phosphate + H+ + Diisoheptadecanoylphosphatidylglycerol  (cytosol_0)
   Genes: fig|81582.3.peg.697

204. 14-methyl-pentadecanoyl-ACP:[acyl-carrier-protein] transferase, EC 2.3.1.0
   CoA + 2 H+ + 14-methyl-pentadecanoyl-ACP ⇌ fa6coa + ACP  (cytosol_0)
   Genes: fig|81582.3.peg.1637

205. Acyl carrier protein acetyltransferase
   CoA + Myristoyl-ACP ⇌ Myristoyl-CoA + ACP  (cytosol_0)
   Genes: fig|81582.3.peg.1637

206. stearyl-ACP:[acyl-carrier-protein] transferase, EC 2.3.1.3
   CoA + H+ + Octodecanoyl-ACP ⇌ strcoa + ACP  (cytosol_0)
   Genes: fig|81582.3.peg.1637

207. fatty-acyl-ACP synthase (n-C14:0ACP), mitochondrial
   H2O + 2 NADP + CO2 + Myristoyl-ACP + ACP → 2 NADPH + 2 H+ + Dodecanoyl-ACP + Malonyl-acyl-carrierprotein-  (cytosol_0)
   Genes: unknown gene

208. 4-methyl-hexanoyl-ACP:malonyl-[acyl-carrier-protein] C-acyltransferase (decarboxylating), EC 2.3.1.0
   Malonyl-acyl-carrierprotein- + 4-methyl-hexanoyl-ACP → CO2 + ACP + 6-methyl-3-oxo-octanoyl-ACP  (cytosol_0)
   Genes: fig|81582.3.peg.1462 and (fig|81582.3.peg.2024 or fig|81582.3.peg.2019 or fig|81582.3.peg.567)

209. 6-methyl-3-oxo-octanoyl-ACP:NADP+ oxidoreductase, EC 1.1.1.0
   NADPH + H+ + 6-methyl-3-oxo-octanoyl-ACP ⇌ NADP + 6-methyl-3-hydroxy-octanoyl-ACP  (cytosol_0)
   Genes: fig|81582.3.peg.2022 or fig|81582.3.peg.2453 or fig|81582.3.peg.2023

210. 6-methyl-3-hydroxy-octanoyl-ACP hydro-lyase, EC 4.2.1.0
   6-methyl-3-hydroxy-octanoyl-ACP → H2O + 6-methyl-trans-oct-2-enoyl-ACP  (cytosol_0)
   Genes: unknown gene

211. 6-methyl-trans-oct-2-enoyl-ACP:NADP+ oxidoreductase (A-specific), EC 1.3.1.0
   NADPH + H+ + 6-methyl-trans-oct-2-enoyl-ACP → NADP + 6-methyl-octanoyl-ACP  (cytosol_0)
   Genes: unknown gene

212. 6-methyl-octanoyl-ACP:malonyl-[acyl-carrier-protein] C-acyltransferase (decarboxylating), EC 2.3.1.0
   Malonyl-acyl-carrierprotein- + 6-methyl-octanoyl-ACP → CO2 + ACP + 8-methyl-3-oxo-decanoyl-ACP  (cytosol_0)
   Genes: fig|81582.3.peg.1462 and (fig|81582.3.peg.567 or fig|81582.3.peg.2019 or fig|81582.3.peg.2024)

213. 8-methyl-3-oxo-decanoyl-ACP:NADP+ oxidoreductase, EC 1.1.1.0
   NADPH + H+ + 8-methyl-3-oxo-decanoyl-ACP ⇌ NADP + 8-methyl-3-hydroxy-decanoyl-ACP  (cytosol_0)
   Genes: fig|81582.3.peg.2022 or fig|81582.3.peg.2023 or fig|81582.3.peg.2453

214. 8-methyl-3-hydroxy-decanoyl-ACP hydro-lyase, EC 4.2.1.0
   8-methyl-3-hydroxy-decanoyl-ACP → H2O + 8-methyl-trans-dec-2-enoyl-ACP  (cytosol_0)
   Genes: unknown gene

215. 8-methyl-trans-dec-2-enoyl-ACP:NADP+ oxidoreductase (A-specific), EC 1.3.1.0
   NADPH + H+ + 8-methyl-trans-dec-2-enoyl-ACP → NADP + 8-methyl-decanoyl-ACP  (cytosol_0)
   Genes: unknown gene

216. 8-methyl-decanoyl-ACP:malonyl-[acyl-carrier-protein] C-acyltransferase (decarboxylating), EC 2.3.1.0
   Malonyl-acyl-carrierprotein- + 8-methyl-decanoyl-ACP → CO2 + ACP + 10-methyl-3-oxo-dodecanoyl-ACP  (cytosol_0)
   Genes: (fig|81582.3.peg.2019 or fig|81582.3.peg.2024 or fig|81582.3.peg.567) and fig|81582.3.peg.1462

217. 10-methyl-3-oxo-dodecanoyl-ACP:NADP+ oxidoreductase, EC 1.1.1.0
   NADPH + H+ + 10-methyl-3-oxo-dodecanoyl-ACP ⇌ NADP + 10-methyl-3-hydroxy-dodecanoyl-ACP  (cytosol_0)
   Genes: fig|81582.3.peg.2453 or fig|81582.3.peg.2023 or fig|81582.3.peg.2022

218. 10-methyl-3-hydroxy-dodecanoyl-ACP hydro-lyase, EC 4.2.1.0
   10-methyl-3-hydroxy-dodecanoyl-ACP → H2O + 10-methyl-trans-dodec-2-enoyl-ACP  (cytosol_0)
   Genes: unknown gene

219. 10-methyl-trans-dodec-2-enoyl-ACP:NADP+ oxidoreductase (A-specific), EC 1.3.1.0
   NADPH + H+ + 10-methyl-trans-dodec-2-enoyl-ACP → NADP + 10-methyl-dodecanoyl-ACP  (cytosol_0)
   Genes: unknown gene

220. 10-methyl-dodecanoyl-ACP:malonyl-[acyl-carrier-protein] C-acyltransferase (decarboxylating), EC 2.3.1.0
   Malonyl-acyl-carrierprotein- + 10-methyl-dodecanoyl-ACP → CO2 + ACP + 12-methyl-3-oxo-tetra-decanoyl-ACP  (cytosol_0)
   Genes: (fig|81582.3.peg.2024 or fig|81582.3.peg.2019 or fig|81582.3.peg.567) and fig|81582.3.peg.1462

221. 12-methyl-3-oxo-tetra-decanoyl-ACP:NADP+ oxidoreductase, EC 1.1.1.0
   NADPH + H+ + 12-methyl-3-oxo-tetra-decanoyl-ACP ⇌ NADP + 12-methyl-3-hydroxy-tetra-decanoyl-ACP  (cytosol_0)
   Genes: fig|81582.3.peg.2022 or fig|81582.3.peg.2023 or fig|81582.3.peg.2453

222. 12-methyl-3-hydroxy-tetra-decanoyl-ACP hydro-lyase, EC 4.2.1.0
   12-methyl-3-hydroxy-tetra-decanoyl-ACP → H2O + 12-methyl-trans-tetra-dec-2-enoyl-ACP  (cytosol_0)
   Genes: unknown gene

223. 12-methyl-trans-tetra-dec-2-enoyl-ACP:NADP+ oxidoreductase (A-specific), EC 1.3.1.0
   NADPH + H+ + 12-methyl-trans-tetra-dec-2-enoyl-ACP → NADP + 12-methyl-tetra-decanoyl-ACP  (cytosol_0)
   Genes: unknown gene

224. 12-methyl-tetra-decanoyl-ACP:malonyl-[acyl-carrier-protein] C-acyltransferase (decarboxylating), EC 2.3.1.0
   Malonyl-acyl-carrierprotein- + 12-methyl-tetra-decanoyl-ACP → CO2 + ACP + 14-methyl-3-oxo-hexa-decanoyl-ACP  (cytosol_0)
   Genes: (fig|81582.3.peg.567 or fig|81582.3.peg.2024 or fig|81582.3.peg.2019) and fig|81582.3.peg.1462

225. 14-methyl-3-oxo-hexa-decanoyl-ACP:NADP+ oxidoreductase, EC 1.1.1.0
   NADPH + H+ + 14-methyl-3-oxo-hexa-decanoyl-ACP ⇌ NADP + 14-methyl-3-hydroxy-hexa-decanoyl-ACP  (cytosol_0)
   Genes: fig|81582.3.peg.2022 or fig|81582.3.peg.2453 or fig|81582.3.peg.2023

226. 14-methyl-3-hydroxy-hexa-decanoyl-ACP hydro-lyase, EC 4.2.1.0
   14-methyl-3-hydroxy-hexa-decanoyl-ACP → H2O + 14-methyl-trans-hexa-dec-2-enoyl-ACP  (cytosol_0)
   Genes: unknown gene

227. 14-methyl-trans-hexa-dec-2-enoyl-ACP:NADP+ oxidoreductase (A-specific), EC 1.3.1.0
   NADPH + H+ + 14-methyl-trans-hexa-dec-2-enoyl-ACP → NADP + 14-methyl-hexa-decanoyl-ACP  (cytosol_0)
   Genes: unknown gene

228. 5-methyl-hexanoyl-ACP:malonyl-[acyl-carrier-protein] C-acyltransferase (decarboxylating), EC 2.3.1.0
   Malonyl-acyl-carrierprotein- + 5-methyl-hexanoyl-ACP → CO2 + ACP + 7-methyl-3-oxo-octanoyl-ACP  (cytosol_0)
   Genes: (fig|81582.3.peg.2019 or fig|81582.3.peg.2024 or fig|81582.3.peg.567) and fig|81582.3.peg.1462

229. 7-methyl-3-oxo-octanoyl-ACP:NADP+ oxidoreductase, EC 1.1.1.0
   NADPH + H+ + 7-methyl-3-oxo-octanoyl-ACP ⇌ NADP + 7-methyl-3-hydroxy-octanoyl-ACP  (cytosol_0)
   Genes: fig|81582.3.peg.2022 or fig|81582.3.peg.2023 or fig|81582.3.peg.2453

230. 7-methyl-3-hydroxy-octanoyl-ACP hydro-lyase, EC 4.2.1.0
   7-methyl-3-hydroxy-octanoyl-ACP → H2O + 7-methyl-trans-oct-2-enoyl-ACP  (cytosol_0)
   Genes: unknown gene

231. 7-methyl-trans-oct-2-enoyl-ACP:NADP+ oxidoreductase (A-specific), EC 1.3.1.0
   NADPH + H+ + 7-methyl-trans-oct-2-enoyl-ACP → NADP + 7-methyl-octanoyl-ACP  (cytosol_0)
   Genes: unknown gene

232. 7-methyl-octanoyl-ACP:malonyl-[acyl-carrier-protein] C-acyltransferase (decarboxylating), EC 2.3.1.0
   Malonyl-acyl-carrierprotein- + 7-methyl-octanoyl-ACP → CO2 + ACP + 9-methyl-3-oxo-decanoyl-ACP  (cytosol_0)
   Genes: fig|81582.3.peg.1462 and (fig|81582.3.peg.567 or fig|81582.3.peg.2019 or fig|81582.3.peg.2024)

233. 9-methyl-3-oxo-decanoyl-ACP:NADP+ oxidoreductase, EC 1.1.1.0
   NADPH + H+ + 9-methyl-3-oxo-decanoyl-ACP ⇌ NADP + 9-methyl-3-hydroxy-decanoyl-ACP  (cytosol_0)
   Genes: fig|81582.3.peg.2022 or fig|81582.3.peg.2453 or fig|81582.3.peg.2023

234. 9-methyl-3-hydroxy-decanoyl-ACP hydro-lyase, EC 4.2.1.0
   9-methyl-3-hydroxy-decanoyl-ACP → H2O + 9-methyl-trans-dec-2-enoyl-ACP  (cytosol_0)
   Genes: unknown gene

235. 9-methyl-trans-dec-2-enoyl-ACP:NADP+ oxidoreductase (A-specific), EC 1.3.1.0
   NADPH + H+ + 9-methyl-trans-dec-2-enoyl-ACP → NADP + 9-methyl-decanoyl-ACP  (cytosol_0)
   Genes: unknown gene

236. 9-methyl-decanoyl-ACP:malonyl-[acyl-carrier-protein] C-acyltransferase (decarboxylating), EC 2.3.1.0
   Malonyl-acyl-carrierprotein- + 9-methyl-decanoyl-ACP → CO2 + ACP + 11-methyl-3-oxo-dodecanoyl-ACP  (cytosol_0)
   Genes: fig|81582.3.peg.1462 and (fig|81582.3.peg.567 or fig|81582.3.peg.2019 or fig|81582.3.peg.2024)

237. 11-methyl-3-oxo-dodecanoyl-ACP:NADP+ oxidoreductase, EC 1.1.1.0
   NADPH + H+ + 11-methyl-3-oxo-dodecanoyl-ACP ⇌ NADP + 11-methyl-3-hydroxy-dodecanoyl-ACP  (cytosol_0)
   Genes: fig|81582.3.peg.2453 or fig|81582.3.peg.2023 or fig|81582.3.peg.2022

238. 11-methyl-3-hydroxy-dodecanoyl-ACP hydro-lyase, EC 4.2.1.0
   11-methyl-3-hydroxy-dodecanoyl-ACP → H2O + 11-methyl-trans-dodec-2-enoyl-ACP  (cytosol_0)
   Genes: unknown gene

239. 11-methyl-trans-dodec-2-enoyl-ACP:NADP+ oxidoreductase (A-specific), EC 1.3.1.0
   NADPH + H+ + 11-methyl-trans-dodec-2-enoyl-ACP → NADP + 11-methyl-dodecanoyl-ACP  (cytosol_0)
   Genes: unknown gene

240. 11-methyl-dodecanoyl-ACP:malonyl-[acyl-carrier-protein] C-acyltransferase (decarboxylating), EC 2.3.1.0
   Malonyl-acyl-carrierprotein- + 11-methyl-dodecanoyl-ACP → CO2 + ACP + 13-methyl-3-oxo-tetra-decanoyl-ACP  (cytosol_0)
   Genes: (fig|81582.3.peg.567 or fig|81582.3.peg.2019 or fig|81582.3.peg.2024) and fig|81582.3.peg.1462

241. 13-methyl-3-oxo-tetra-decanoyl-ACP:NADP+ oxidoreductase, EC 1.1.1.0
   NADPH + H+ + 13-methyl-3-oxo-tetra-decanoyl-ACP ⇌ NADP + 13-methyl-3-hydroxy-tetra-decanoyl-ACP  (cytosol_0)
   Genes: fig|81582.3.peg.2023 or fig|81582.3.peg.2453 or fig|81582.3.peg.2022

242. 13-methyl-3-hydroxy-tetra-decanoyl-ACP hydro-lyase, EC 4.2.1.0
   13-methyl-3-hydroxy-tetra-decanoyl-ACP → H2O + 13-methyl-trans-tetra-dec-2-enoyl-ACP  (cytosol_0)
   Genes: unknown gene

243. 13-methyl-trans-tetra-dec-2-enoyl-ACP:NADP+ oxidoreductase (A-specific), EC 1.3.1.0
   NADPH + H+ + 13-methyl-trans-tetra-dec-2-enoyl-ACP → NADP + 13-methyl-tetra-decanoyl-ACP  (cytosol_0)
   Genes: unknown gene

244. 13-methyl-tetra-decanoyl-ACP:malonyl-[acyl-carrier-protein] C-acyltransferase (decarboxylating), EC 2.3.1.0
   Malonyl-acyl-carrierprotein- + 13-methyl-tetra-decanoyl-ACP → CO2 + ACP + 15-methyl-3-oxo-hexa-decanoyl-ACP  (cytosol_0)
   Genes: fig|81582.3.peg.1462 and (fig|81582.3.peg.2024 or fig|81582.3.peg.2019 or fig|81582.3.peg.567)

245. 15-methyl-3-oxo-hexa-decanoyl-ACP:NADP+ oxidoreductase, EC 1.1.1.0
   NADPH + H+ + 15-methyl-3-oxo-hexa-decanoyl-ACP ⇌ NADP + 15-methyl-3-hydroxy-hexa-decanoyl-ACP  (cytosol_0)
   Genes: fig|81582.3.peg.2022 or fig|81582.3.peg.2453 or fig|81582.3.peg.2023

246. 15-methyl-3-hydroxy-hexa-decanoyl-ACP hydro-lyase, EC 4.2.1.0
   15-methyl-3-hydroxy-hexa-decanoyl-ACP → H2O + 15-methyl-trans-hexa-dec-2-enoyl-ACP  (cytosol_0)
   Genes: unknown gene

247. 15-methyl-trans-hexa-dec-2-enoyl-ACP:NADP+ oxidoreductase (A-specific), EC 1.3.1.0
   NADPH + H+ + 15-methyl-trans-hexa-dec-2-enoyl-ACP → NADP + 15-methyl-hexa-decanoyl-ACP  (cytosol_0)
   Genes: unknown gene

248. 4-methyl-pentanoyl-ACP:malonyl-[acyl-carrier-protein] C-acyltransferase (decarboxylating), EC 2.3.1.0
   Malonyl-acyl-carrierprotein- + 4-methyl-pentanoyl-ACP → CO2 + ACP + 6-methyl-3-oxo-heptanoyl-ACP  (cytosol_0)
   Genes: (fig|81582.3.peg.2024 or fig|81582.3.peg.2019 or fig|81582.3.peg.567) and fig|81582.3.peg.1462

249. 6-methyl-3-oxo-heptanoyl-ACP:NADP+ oxidoreductase, EC 1.1.1.0
   NADPH + H+ + 6-methyl-3-oxo-heptanoyl-ACP ⇌ NADP + 6-methyl-3-hydroxy-heptanoyl-ACP  (cytosol_0)
   Genes: fig|81582.3.peg.2023 or fig|81582.3.peg.2453 or fig|81582.3.peg.2022

250. 6-methyl-heptanoyl-ACP:malonyl-[acyl-carrier-protein] C-acyltransferase (decarboxylating), EC 2.3.1.0
   Malonyl-acyl-carrierprotein- + 6-methyl-heptanoyl-ACP → CO2 + ACP + 8-methyl-3-oxo-nonanoyl-ACP  (cytosol_0)
   Genes: fig|81582.3.peg.1462 and (fig|81582.3.peg.2024 or fig|81582.3.peg.2019 or fig|81582.3.peg.567)

251. 8-methyl-3-oxo-nonanoyl-ACP:NADP+ oxidoreductase, EC 1.1.1.0
   NADPH + H+ + 8-methyl-3-oxo-nonanoyl-ACP ⇌ NADP + 8-methyl-3-hydroxy-nonanoyl-ACP  (cytosol_0)
   Genes: fig|81582.3.peg.2022 or fig|81582.3.peg.2453 or fig|81582.3.peg.2023

252. 8-methyl-nonanoyl-ACP:malonyl-[acyl-carrier-protein] C-acyltransferase (decarboxylating), EC 2.3.1.0
   Malonyl-acyl-carrierprotein- + 8-methyl-nonanoyl-ACP → CO2 + ACP + 10-methyl-3-oxo-undecanoyl-ACP  (cytosol_0)
   Genes: (fig|81582.3.peg.2019 or fig|81582.3.peg.2024 or fig|81582.3.peg.567) and fig|81582.3.peg.1462

253. 10-methyl-3-oxo-undecanoyl-ACP:NADP+ oxidoreductase, EC 1.1.1.0
   NADPH + H+ + 10-methyl-3-oxo-undecanoyl-ACP ⇌ NADP + 10-methyl-3-hydroxy-undecanoyl-ACP  (cytosol_0)
   Genes: fig|81582.3.peg.2022 or fig|81582.3.peg.2453 or fig|81582.3.peg.2023

254. 10-methyl-undecanoyl-ACP:malonyl-[acyl-carrier-protein] C-acyltransferase (decarboxylating), EC 2.3.1.0
   Malonyl-acyl-carrierprotein- + 10-methyl-undecanoyl-ACP → CO2 + ACP + 12-methyl-3-oxo-tridecanoyl-ACP  (cytosol_0)
   Genes: fig|81582.3.peg.1462 and (fig|81582.3.peg.2024 or fig|81582.3.peg.2019 or fig|81582.3.peg.567)

255. 12-methyl-3-oxo-tridecanoyl-ACP:NADP+ oxidoreductase, EC 1.1.1.0
   NADPH + H+ + 12-methyl-3-oxo-tridecanoyl-ACP ⇌ NADP + 12-methyl-3-hydroxy-tridecanoyl-ACP  (cytosol_0)
   Genes: fig|81582.3.peg.2022 or fig|81582.3.peg.2453 or fig|81582.3.peg.2023

256. 12-methyl-tridecanoyl-ACP:malonyl-[acyl-carrier-protein] C-acyltransferase (decarboxylating), EC 2.3.1.0
   Malonyl-acyl-carrierprotein- + 12-methyl-tridecanoyl-ACP → CO2 + ACP + 14-methyl-3-oxo-pentadecanoyl-ACP  (cytosol_0)
   Genes: (fig|81582.3.peg.567 or fig|81582.3.peg.2019 or fig|81582.3.peg.2024) and fig|81582.3.peg.1462

257. 14-methyl-3-oxo-pentadecanoyl-ACP:NADP+ oxidoreductase, EC 1.1.1.0
   NADPH + H+ + 14-methyl-3-oxo-pentadecanoyl-ACP ⇌ NADP + 14-methyl-3-hydroxy-pentadecanoyl-ACP  (cytosol_0)
   Genes: fig|81582.3.peg.2023 or fig|81582.3.peg.2453 or fig|81582.3.peg.2022

258. 3-Oxooctodecanoyl-ACP:malonyl-[acyl-carrier-protein] C-acyltransferase (decarboxylating), EC 2.3.1.0
   hexadecanoyl-acp + Malonyl-acyl-carrierprotein- → CO2 + ACP + 3-Oxooctodecanoyl-ACP  (cytosol_0)
   Genes: fig|81582.3.peg.1462 and (fig|81582.3.peg.567 or fig|81582.3.peg.2019 or fig|81582.3.peg.2024)

259. 3-Hydroxyoctodecanoyl-ACP:NADP+ oxidoreductase, EC 1.1.1.0
   NADPH + H+ + 3-Oxooctodecanoyl-ACP ⇌ NADP + 3-Hydroxyoctodecanoyl-ACP  (cytosol_0)
   Genes: fig|81582.3.peg.2022 or fig|81582.3.peg.2453 or fig|81582.3.peg.2023

260. 4-methyl-3-oxo-pentanoyl-ACP:NADP+ oxidoreductase, EC 1.1.1.0
   NADPH + H+ + 4-methyl-3-oxo-pentanoyl-ACP ⇌ NADP + 4-methyl-3-hydroxy-pentanoyl-ACP  (cytosol_0)
   Genes: fig|81582.3.peg.2022 or fig|81582.3.peg.2023 or fig|81582.3.peg.2453

261. 5-methyl-3-oxo-hexanoyl-ACP:NADP+ oxidoreductase, EC 1.1.1.0
   NADPH + H+ + 5-methyl-3-oxo-hexanoyl-ACP ⇌ NADP + 5-methyl-3-hydroxy-hexanoyl-ACP  (cytosol_0)
   Genes: fig|81582.3.peg.2023 or fig|81582.3.peg.2453 or fig|81582.3.peg.2022

262. 5-methyl-3-hydroxy-hexanoyl-ACP hydro-lyase, EC 4.2.1.0
   5-methyl-3-hydroxy-hexanoyl-ACP → H2O + 5-methyl-trans-hex-2-enoyl-ACP  (cytosol_0)
   Genes: unknown gene

263. 5-methyl-trans-hex-2-enoyl-ACP:NADP+ oxidoreductase (A-specific), EC 1.3.1.0
   NADPH + H+ + 5-methyl-trans-hex-2-enoyl-ACP → NADP + 5-methyl-hexanoyl-ACP  (cytosol_0)
   Genes: unknown gene

264. 4-methyl-3-oxo-hexanoyl-ACP:NADP+ oxidoreductase, EC 1.1.1.0
   NADPH + H+ + 4-methyl-3-oxo-hexanoyl-ACP ⇌ NADP + 4-methyl-3-hydroxy-hexanoyl-ACP  (cytosol_0)
   Genes: fig|81582.3.peg.2023 or fig|81582.3.peg.2453 or fig|81582.3.peg.2022

265. 4-methyl-3-hydroxy-hexanoyl-ACP hydro-lyase, EC 4.2.1.0
   4-methyl-3-hydroxy-hexanoyl-ACP → H2O + 4-methyl-trans-hex-2-enoyl-ACP  (cytosol_0)
   Genes: unknown gene

266. 4-methyl-trans-hex-2-enoyl-ACP:NADP+ oxidoreductase (A-specific), EC 1.3.1.0
   NADPH + H+ + 4-methyl-trans-hex-2-enoyl-ACP → NADP + 4-methyl-hexanoyl-ACP  (cytosol_0)
   Genes: unknown gene

267. FACOAL150(anteiso), EC 6.2.1.3
   ATP + CoA + fa4 → PPi + AMP + fa4coa  (cytosol_0)
   Genes: fig|81582.3.peg.1810 or fig|81582.3.peg.1809 or fig|81582.3.peg.2021 or fig|81582.3.peg.367 or fig|81582.3.peg.495 or fig|81582.3.peg.972

268. FACOAL150(ISO), EC 6.2.1.3
   ATP + CoA + fa3 → PPi + AMP + fa3coa  (cytosol_0)
   Genes: fig|81582.3.peg.367 or fig|81582.3.peg.972 or fig|81582.3.peg.495 or fig|81582.3.peg.1809 or fig|81582.3.peg.1810 or fig|81582.3.peg.2021

269. FACOAL160(ISO), EC 6.2.1.3
   ATP + CoA + fa6 → PPi + AMP + fa6coa  (cytosol_0)
   Genes: fig|81582.3.peg.367 or fig|81582.3.peg.495 or fig|81582.3.peg.972 or fig|81582.3.peg.1809 or fig|81582.3.peg.1810 or fig|81582.3.peg.2021

270. FACOAL170(anteiso), EC 6.2.1.3
   ATP + CoA + fa12 → PPi + AMP + fa12coa  (cytosol_0)
   Genes: fig|81582.3.peg.495 or fig|81582.3.peg.972 or fig|81582.3.peg.367 or fig|81582.3.peg.2021 or fig|81582.3.peg.1810 or fig|81582.3.peg.1809

271. FACOAL170(ISO), EC 6.2.1.3
   ATP + CoA + fa11 → PPi + AMP + fa11coa  (cytosol_0)
   Genes: fig|81582.3.peg.2021 or fig|81582.3.peg.1810 or fig|81582.3.peg.1809 or fig|81582.3.peg.367 or fig|81582.3.peg.495 or fig|81582.3.peg.972

272. 2C methyl D erythritol 2 4 cyclodiphosphate dehydratase
   NADH + H+ + 2-C-methyl-D-erythritol2-4-cyclodiphosphate → H2O + NAD + 1-Hydroxy-2-methyl-2-butenyl 4-diphosphate  (cytosol_0)
   Genes: fig|81582.3.peg.53

273. Phosphoprotein phosphohydrolase, EC 3.1.3.16
   H2O + Phosphoprotein ⇌ Phosphate + Protein  (cytosol_0)

274. rxn05783
   Protein ⇌ L-Alanyl-tRNA  (cytosol_0)

275. rxn05784
   Protein → L-Leucyl-tRNA  (cytosol_0)

276. rxn05786
   Protein → L-Valyl-tRNA(Val)  (cytosol_0)

277. ATP:nucleoside-phosphate phosphotransferase, EC 2.7.4.4
   ATP + Nucleoside phosphate ⇌ ADP + NDP  (cytosol_0)
   Genes: fig|81582.3.peg.1485

278. pyruvate ferredoxin oxidoreductase, EC 1.2.7.1
   CO2 + Acetyl-CoA + H+ + Reducedferredoxin ⇌ CoA + Pyruvate + Oxidizedferredoxin  (cytosol_0)
   Genes: fig|81582.3.peg.2086

279. L glutamine D fructose 6 phosphate isomerase deaminating
   ATP + Pyruvate ⇌ ADP + Phosphoenolpyruvate + H+  (cytosol_0)
   Genes: fig|81582.3.peg.1827

280. dATP cytidine 5 phosphotransferase
   ATP + Phosphate + Pyruvate ⇌ PPi + AMP + Phosphoenolpyruvate + 2 H+  (cytosol_0)
   Genes: fig|81582.3.peg.803

281. 2-Acetolactate pyruvate-lyase (carboxylating), EC 2.2.1.6
   TPP + ALCTT ⇌ Pyruvate + 2-Hydroxyethyl-ThPP  (cytosol_0)
   Genes: fig|81582.3.peg.313 and fig|81582.3.peg.314

282. (S)-2-Aceto-2-hydroxybutanoate pyruvate-lyase (carboxylating), EC 2.2.1.6
   2-Oxobutyrate + 2-Hydroxyethyl-ThPP ⇌ TPP + 2-Aceto-2-hydroxybutanoate  (cytosol_0)
   Genes: fig|81582.3.peg.314 and fig|81582.3.peg.313

283. hydrogen:ferredoxin oxidoreductase, EC 1.12.7.2, 1.12.99.-
   2 H+ + 2 Reducedferredoxin ⇌ 2 Oxidizedferredoxin + H2  (cytosol_0)

284. (FeFe)-hydrogenase, EC 1.12.7.2, 1.12.99.-
   2 H+ + 2 Reducedferredoxin ⇌ 2 Oxidizedferredoxin + H2  (cytosol_0)

285. ATP:protein-L-histidine N(pi)-phosphotransferase, EC 2.7.13.1
   ATP + Protein histidine ⇌ ADP + H+ + Protein N-pros-phosphohistidine  (cytosol_0)
   Genes: fig|81582.3.peg.514

286. S Adenosyl L methionine tRNA uridine 3 3 amino 3 carboxypropyltransferase, EC 2.5.1.25
   S-Adenosyl-L-methionine + tRNA uridine ⇌ 2 H+ + 5-Methylthioadenosine + tRNA 3-(3-amino-3-carboxypropyl)-uridine  (cytosol_0)
   Genes: fig|81582.3.peg.419

287. S Adenosyl L methionine unsaturated phospholipid methyltransferase methenylating, EC 2.1.1.16
   S-Adenosyl-L-methionine + Phospholipid olefinic fatty acid ⇌ S-Adenosyl-homocysteine + H+ + Phospholipid methylene fatty acid  (cytosol_0)
   Genes: fig|81582.3.peg.1699

288. Monoamide of a dicarboxylic acid amidohydrolase, EC 3.5.1.3
   H2O + Monoamide of a dicarboxylic acid ⇌ NH3 + Dicarboxylate  (cytosol_0)
   Genes: fig|81582.3.peg.1684

289. protein dithiol NADP oxidoreductase, EC 1.8.1.8
   NADP + Protein dithiol ⇌ NADPH + H+ + Protein disulfide  (cytosol_0)
   Genes: fig|81582.3.peg.2468

290. UDPgalactose D galactosyl 1 4 beta D glucosyl R beta 1 3 galactosyltransferase, EC 2.4.1.179
   UDP-galactose + D-Galactosyl-1,4-beta-D-glucosyl-R ⇌ UDP + D-Galactosyl-1,3-beta-D-galactosyl-1,4-beta-D-glucosyl-R  (cytosol_0)
   Genes: fig|81582.3.peg.588

291. [Protein]-L-serine epimerase, EC 5.1.1.16
   Protein serine ⇌ [Protein]-D-serine  (cytosol_0)
   Genes: fig|81582.3.peg.1247

292. rxn07056, EC 3.5.1.1, 3.5.1.12, 3.5.1.19
   H2O + Amide ⇌ NH3 + Carboxylic acid  (cytosol_0)
   Genes: fig|81582.3.peg.10 or fig|81582.3.peg.1684 or fig|81582.3.peg.362

293. CDP-diacylglycerol synthetase (n-C12:0), EC 2.7.7.41
   CTP + 1,2-didodecanoyl-sn-glycerol 3-phosphate ⇌ PPi + H+ + CDP-1,2-didodecanoylglycerol  (cytosol_0)
   Genes: fig|81582.3.peg.640

294. CDP-diacylglycerol synthetase (n-C14:0), EC 2.7.7.41
   CTP + 1,2-ditetradecanoyl-sn-glycerol 3-phosphate ⇌ PPi + H+ + CDP-1,2-ditetradecanoylglycerol  (cytosol_0)
   Genes: fig|81582.3.peg.640

295. CDP-diacylglycerol synthetase (n-C14:1), EC 2.7.7.41
   CTP + 1,2-ditetradec-7-enoyl-sn-glycerol 3-phosphate ⇌ PPi + H+ + CDP-1,2-ditetradec-7-enoylglycerol  (cytosol_0)
   Genes: fig|81582.3.peg.640

296. CDP-diacylglycerol synthetase (n-C16:0), EC 2.7.7.41
   CTP + 1,2-dihexadecanoyl-sn-glycerol 3-phosphate ⇌ PPi + H+ + CDP-1,2-dihexadecanoylglycerol  (cytosol_0)
   Genes: fig|81582.3.peg.640

297. CDP-diacylglycerol synthetase (n-C16:1), EC 2.7.7.41
   CTP + 1,2-dihexadec-9-enoyl-sn-glycerol 3-phosphate ⇌ PPi + H+ + CDP-1,2-dihexadec-9-enoylglycerol  (cytosol_0)
   Genes: fig|81582.3.peg.640

298. CDP-diacylglycerol synthetase (n-C18:1), EC 2.7.7.41
   CTP + 1,2-dioctadec-11-enoyl-sn-glycerol 3-phosphate ⇌ PPi + H+ + CDP-1,2-dioctadec-11-enoylglycerol  (cytosol_0)
   Genes: fig|81582.3.peg.640

299. reduced riboflavin NAD oxidoreductase, EC 1.5.1.30, 1.5.1.41
   NADH + 2 H+ + Riboflavin ⇌ NAD + Reduced riboflavin  (cytosol_0)
   Genes: fig|81582.3.peg.324

300. LPS heptose kinase I (LPS core synthesis)
   ATP + heptosyl-heptosyl-kdo2-lipidA → ADP + 4 H+ + phospho-heptosyl-heptosyl-kdo2-lipidA  (cytosol_0)
   Genes: unknown gene

301. heptosyltransferase III (LPS core synthesis)
   ADP-L-glycero-D-manno-heptose + phospho-heptosyl-heptosyl-kdo2-lipidA → ADP + heptosyl-phospho-heptosyl-heptosyl-kdo2-lipidA  (cytosol_0)
   Genes: unknown gene

302. LPS heptose kinase II (LPS core synthesis)
   ATP + heptosyl-phospho-heptosyl-heptosyl-kdo2-lipidA → ADP + H+ + phospho-heptosyl-phospho-heptosyl-heptosyl-kdo2-lipidA  (cytosol_0)
   Genes: unknown gene

303. 3-deoxy-D-manno-octulosonic acid transferase III (LPS core biosynthesis)
   CMP-KDO + phospho-heptosyl-phospho-heptosyl-heptosyl-kdo2-lipidA → CMP + H+ + kdo-phospho-heptosyl-phospho-heptosyl-heptosyl-kdo2-lipidA  (cytosol_0)
   Genes: unknown gene

304. rhamnosyltransferase I (LPS core biosynthesis)
   4 H+ + dTDP-rhamnose + kdo-phospho-heptosyl-phospho-heptosyl-heptosyl-kdo2-lipidA → dTDP + inner core oligosaccharide lipid A  (cytosol_0)
   Genes: unknown gene

305. glucosyltransferase I (LPS core synthesis)
   UDP-glucose + inner core oligosaccharide lipid A → UDP + 4 H+ + glucosyl-inner core oligosaccharide lipid A  (cytosol_0)
   Genes: unknown gene

306. galactosyltransferase I (LPS core synthesis)
   UDP-glucose + glucosyl-inner core oligosaccharide lipid A → UDP + galactosyl-glucosyl-inner core oligosaccharide lipid A  (cytosol_0)
   Genes: unknown gene

307. glucosyltransferase II (LPS core synthesis)
   UDP-glucose + galactosyl-glucosyl-inner core oligosaccharide lipid A → UDP + glucosyl-galactosyl-glucosyl-inner core oligosaccharide lipid A  (cytosol_0)
   Genes: unknown gene

308. glucosyltransferase III (LPS core synthesis)
   UDP-glucose + glucosyl-galactosyl-glucosyl-inner core oligosaccharide lipid A → UDP + glucosyl-glucosyl-galactosyl-glucosyl-inner core oligosaccharide lipid A  (cytosol_0)
   Genes: unknown gene

309. heptosyltransferase IV (LPS core synthesis)
   ADP-L-glycero-D-manno-heptose + glucosyl-glucosyl-galactosyl-glucosyl-inner core oligosaccharide lipid A → ADP + core oligosaccharide lipid A  (cytosol_0)
   Genes: unknown gene

310. phosphatidylglycerol phosphate phosphatase (n-C14:0), EC 3.1.3.27
   H2O + Phosphatidylglycerophosphate didodecanoyl → Phosphate + H+ + Phosphatidylglycerol didodecanoyl  (cytosol_0)
   Genes: fig|81582.3.peg.697

311. phosphatidylglycerol phosphate phosphatase (n-C14:0), EC 3.1.3.27
   H2O + Phosphatidylglycerophosphate ditetradecanoyl → Phosphate + H+ + Phosphatidylglycerol ditetradecanoyl  (cytosol_0)
   Genes: fig|81582.3.peg.697

312. phosphatidylglycerol phosphate phosphatase (n-C14:1), EC 3.1.3.27
   H2O + Phosphatidylglycerophosphate ditetradec-7-enoyl → Phosphate + H+ + Phosphatidylglycerol ditetradec-7-enoyl  (cytosol_0)
   Genes: fig|81582.3.peg.697

313. phosphatidylglycerol phosphate phosphatase (n-C16:0), EC 3.1.3.27
   H2O + Phosphatidylglycerophosphate dihexadecanoyl → Phosphate + H+ + Phosphatidylglycerol dihexadecanoyl  (cytosol_0)
   Genes: fig|81582.3.peg.697

314. phosphatidylglycerol phosphate phosphatase (n-C16:1), EC 3.1.3.27
   H2O + Phosphatidylglycerophosphate dihexadec-9-enoyl → Phosphate + H+ + Phosphatidylglycerol dihexadec-9-enoyl  (cytosol_0)
   Genes: fig|81582.3.peg.697

315. phosphatidylglycerol phosphate phosphatase (n-C18:0), EC 3.1.3.27
   H2O + Phosphatidylglycerophosphate dioctadecanoyl → Phosphate + H+ + Phosphatidylglycerol dioctadecanoyl  (cytosol_0)
   Genes: fig|81582.3.peg.697

316. phosphatidylglycerol phosphate phosphatase (n-C18:1), EC 3.1.3.27
   H2O + Phosphatidylglycerophosphate dioctadec-11-enoyl → Phosphate + H+ + Phosphatidylglycerol dioctadec-11-enoyl  (cytosol_0)
   Genes: fig|81582.3.peg.697

317. Phosphatidylglycerol synthase (n-C18:0), EC 2.7.8.5
   CMP + Phosphatidylglycerophosphate dioctadecanoyl → Glycerol-3-phosphate + CDP-1,2-dioctadecanoylglycerol  (cytosol_0)

318. ATP D fructose 6 phosphate 1 phosphotransferase
   NADP + Glycerol-3-phosphate ⇌ NADPH + H+ + Glycerone-phosphate  (cytosol_0)
   Genes: fig|81582.3.peg.1968

319. Glycerone phosphate phosphohydrolase (alkaline optimum), EC 3.1.3.1, 3.1.3.2
   H2O + Glycerone-phosphate → Phosphate + Glycerone  (cytosol_0)
   Genes: fig|81582.3.peg.2334 or fig|81582.3.peg.2036

320. glycine lipoylprotein oxidoreductase decarboxylating and acceptor aminomethylating
   NAD + Glycerol-3-phosphate ⇌ NADH + H+ + Glycerone-phosphate  (cytosol_0)
   Genes: fig|81582.3.peg.1046 or fig|81582.3.peg.1047

321. Lysophospholipase L2 (2-acylglycerophosphotidate, n-C18:0), EC 3.1.1.5
   2 H+ + Glycerol-3-phosphate + ocdca → H2O + 2-octadecanoyl-sn-glycerol 3-phosphate  (cytosol_0)
   Genes: unknown gene

322. Phospholipase A1 (phosphatidate, n-C18:0) (periplasm), EC 3.1.1.32
   H+ + ocdca + 2-octadecanoyl-sn-glycerol 3-phosphate → H2O + 1,2-dioctadecanoyl-sn-glycerol 3-phosphate  (cytosol_0)
   Genes: unknown gene

323. CDP-diacylglycerol synthetase (n-C18:0), EC 2.7.7.41
   CTP + 1,2-dioctadecanoyl-sn-glycerol 3-phosphate ⇌ PPi + H+ + CDP-1,2-dioctadecanoylglycerol  (cytosol_0)
   Genes: fig|81582.3.peg.640

324. fatty-acid--CoA ligase (octadecenoate)
   ATP + CoA + octadecenoate → PPi + AMP + Octadecenoyl-CoA  (cytosol_0)
   Genes: fig|81582.3.peg.367 or fig|81582.3.peg.495 or fig|81582.3.peg.972 or fig|81582.3.peg.1809 or fig|81582.3.peg.1810 or fig|81582.3.peg.2021

325. fatty-acid--CoA ligase (hexadecenoate), peroxisomal
   ATP + CoA + hexadecenoate → PPi + AMP + Hexadecenoyl-CoA  (cytosol_0)
   Genes: fig|81582.3.peg.972 or fig|81582.3.peg.495 or fig|81582.3.peg.367 or fig|81582.3.peg.1810 or fig|81582.3.peg.1809 or fig|81582.3.peg.2021

326. isoleucine dehydrogenase, EC 1.4.1.9
   Mevalonic acid + H2O + NAD → (R)-2-Oxo-3-methylpentanoate + NH3 + NADH  (cytosol_0)

327. 4-amino-5-hydroxymethyl-2-methylpyrimidine synthetase
   H2O + AIR ⇌ 0.5 O2 + Phosphate + H+ + Glycolaldehyde + Toxopyrimidine  (cytosol_0)
   Genes: fig|81582.3.peg.1079

328. adenylate kinase (Inorganic triphosphate)
   AMP + Triphosphate ⇌ ADP + PPi  (cytosol_0)
   Genes: fig|81582.3.peg.1089

329. NADH dehydrogenase ubiquinone 8 35 protons
   ATP + Adenosine ⇌ ADP + AMP + H+  (cytosol_0)
   Genes: fig|81582.3.peg.2331 and fig|81582.3.peg.2326 and unknown gene and fig|81582.3.peg.2328 and fig|81582.3.peg.2324 and fig|81582.3.peg.2329 and unknown gene and fig|81582.3.peg.2332 and fig|81582.3.peg.2327 and fig|81582.3.peg.2333 and fig|81582.3.peg.2330 and unknown gene and fig|81582.3.peg.2331 and fig|81582.3.peg.2325

330. succinate dehyrdogenase
   FADH2 + Ubiquinone-8 → FAD + H+ + Ubiquinol-8  (cytosol_0)
   Genes: fig|81582.3.peg.1418 and fig|81582.3.peg.1419

331. isotetradecanoyl-phosphatidate cytidylyltransferase, EC 2.7.7.41
   CTP + 1,2-diisotetradecanoyl-sn-glycerol 3-phosphate ⇌ PPi + H+ + CDP-1,2-diisotetradecanoylglycerol  (cytosol_0)
   Genes: fig|81582.3.peg.640

332. isopentadecanoyl-phosphatidate cytidylyltransferase, EC 2.7.7.41
   CTP + 1,2-diisopentadecanoyl-sn-glycerol 3-phosphate ⇌ PPi + H+ + CDP-1,2-diisopentadecanoylglycerol  (cytosol_0)
   Genes: fig|81582.3.peg.640

333. anteisopentadecanoyl-phosphatidate cytidylyltransferase, EC 2.7.7.41
   CTP + 1,2-dianteisopentadecanoyl-sn-glycerol 3-phosphate ⇌ PPi + H+ + CDP-1,2-dianteisopentadecanoylglycerol  (cytosol_0)
   Genes: fig|81582.3.peg.640

334. isohexadecanoyl-phosphatidate cytidylyltransferase, EC 2.7.7.41
   CTP + 1,2-diisohexadecanoyl-sn-glycerol 3-phosphate ⇌ PPi + H+ + CDP-1,2-diisohexadecanoylglycerol  (cytosol_0)
   Genes: fig|81582.3.peg.640

335. isotetradecanoyl-Phosphatidylglycerophosphate phosphohydrolase, EC 3.1.3.27
   H2O + Diisotetradecanoylphosphatidylglycerophosphate → Phosphate + H+ + Diisotetradecanoylphosphatidylglycerol  (cytosol_0)
   Genes: fig|81582.3.peg.697

336. isopentadecanoyl-Phosphatidylglycerophosphate phosphohydrolase, EC 3.1.3.27
   H2O + Diisopentadecanoylphosphatidylglycerophosphate → Phosphate + H+ + Diisopentadecanoylphosphatidylglycerol  (cytosol_0)
   Genes: fig|81582.3.peg.697

337. anteisopentadecanoyl-Phosphatidylglycerophosphate phosphohydrolase, EC 3.1.3.27
   H2O + Dianteisopentadecanoylphosphatidylglycerophosphate → Phosphate + H+ + Dianteisopentadecanoylphosphatidylglycerol  (cytosol_0)
   Genes: fig|81582.3.peg.697

338. isohexadecanoyl-Phosphatidylglycerophosphate phosphohydrolase, EC 3.1.3.27
   H2O + Diisohexadecanoylphosphatidylglycerophosphate → Phosphate + H+ + Diisohexadecanoylphosphatidylglycerol  (cytosol_0)
   Genes: fig|81582.3.peg.697

339. UAGDP2
   UTP + D-Glucosamine1-phosphate ⇌ PPi + UDP-glucosamine  (cytosol_0)

340. UDPglucosamine 4-epimerase, EC 5.1.3.16
   UDP-glucosamine ⇌ UDP-galactosamine  (cytosol_0)
   Genes: fig|81582.3.peg.1881

341. Methyltransferase, EC 2.1.1.-
   S-Adenosyl-L-methionine + Tetrahydropteroyltri-L-glutamate → S-Adenosyl-homocysteine + H+ + 5-Methyltetrahydropteroyltri-L-glutamate  (cytosol_0)
   Genes: fig|81582.3.peg.2138

342. 2-octaprenyl-6-methoxyphenol hydroxylase
   O2 + 2-Octaprenyl-6-methoxyphenol → H2O + 2-Octaprenyl-6-methoxy-1,4-benzoquinone  (cytosol_0)
   Genes: unknown gene

343. 2-octaprenylphenol hydroxylase
   O2 + 2 2-Octaprenylphenol → 2 2-Octaprenyl-6-hydroxyphenol  (cytosol_0)
   Genes: unknown gene

344. methionyl_aminopeptidase
   H2O + gly-pro-L → Glycine + L-Proline  (cytosol_0)
   Genes: fig|81582.3.peg.2110 or fig|81582.3.peg.1149

345. UTP uridine 5 phosphotransferase
   NADP + L-Proline ⇌ NADPH + 2 H+ + 1-Pyrroline-5-carboxylate  (cytosol_0)
   Genes: fig|81582.3.peg.803

346. 5 methyltetrahydrofolate NAD oxidoreductase
   NAD + L-Proline ⇌ NADH + 2 H+ + 1-Pyrroline-5-carboxylate  (cytosol_0)
   Genes: fig|81582.3.peg.772

347. aminopeptidase, EC 3.4.13.18
   H2O + Ala-Leu → L-Alanine + L-Leucine  (cytosol_0)
   Genes: fig|81582.3.peg.2110 or fig|81582.3.peg.1149

348. Protein biosynthesis
   → Protein biosynthesis  (cytosol_0)
   Genes: fig|81582.3.peg.1165 and fig|81582.3.peg.1154 and fig|81582.3.peg.1159 and fig|81582.3.peg.1155 and fig|81582.3.peg.2308 and fig|81582.3.peg.223 and fig|81582.3.peg.1158 and fig|81582.3.peg.2107 and fig|81582.3.peg.1157 and fig|81582.3.peg.578 and fig|81582.3.peg.1180 and fig|81582.3.peg.1175 and unknown genes and fig|81582.3.peg.2178 and fig|81582.3.peg.1590 and fig|81582.3.peg.1142 and fig|81582.3.peg.1145 and fig|81582.3.peg.1166 and fig|81582.3.peg.1164 and fig|81582.3.peg.1529 and fig|81582.3.peg.222 and fig|81582.3.peg.243 and fig|81582.3.peg.1168 and fig|81582.3.peg.1144 and unknown gene and fig|81582.3.peg.2193 and fig|81582.3.peg.527 and fig|81582.3.peg.566 and fig|81582.3.peg.1362 and fig|81582.3.peg.1146 and fig|81582.3.peg.801 and fig|81582.3.peg.1905 and fig|81582.3.peg.1188 and fig|81582.3.peg.1449 and fig|81582.3.peg.1258 and fig|81582.3.peg.1170 and fig|81582.3.peg.1167 and fig|81582.3.peg.1297 and unknown gene and fig|81582.3.peg.1179 and fig|81582.3.peg.242 and fig|81582.3.peg.1151 and fig|81582.3.peg.1181 and fig|81582.3.peg.64 and unknown gene and fig|81582.3.peg.1156 and fig|81582.3.peg.1152 and fig|81582.3.peg.1675 and fig|81582.3.peg.246 and fig|81582.3.peg.302 and fig|81582.3.peg.1160 and fig|81582.3.peg.1949 and fig|81582.3.peg.1915 and fig|81582.3.peg.1589 and fig|81582.3.peg.1677 and fig|81582.3.peg.1162 and unknown gene and fig|81582.3.peg.1196 and fig|81582.3.peg.1678 and fig|81582.3.peg.1169 and fig|81582.3.peg.1163 and fig|81582.3.peg.990 and fig|81582.3.peg.1172 and fig|81582.3.peg.2054 and fig|81582.3.peg.221 and fig|81582.3.peg.622 and fig|81582.3.peg.1153 and fig|81582.3.peg.1161 and fig|81582.3.peg.911 and fig|81582.3.peg.2264 and fig|81582.3.peg.1591 and fig|81582.3.peg.2106 and fig|81582.3.peg.715 and fig|81582.3.peg.258 and fig|81582.3.peg.1147 and fig|81582.3.peg.1174

349. DNA replication
   → DNA replication  (cytosol_0)
   Genes: unknown gene and fig|81582.3.peg.1199 and unknown genes and fig|81582.3.peg.771 and fig|81582.3.peg.1572 and unknown genes and fig|81582.3.peg.1833 and fig|81582.3.peg.1890 and fig|81582.3.peg.778 and unknown gene and fig|81582.3.peg.1954 and fig|81582.3.peg.892 and fig|81582.3.peg.1925 and fig|81582.3.peg.1298 and fig|81582.3.peg.354 and fig|81582.3.peg.944 and fig|81582.3.peg.1023 and unknown gene and fig|81582.3.peg.577 and fig|81582.3.peg.1391

350. RNA transcription
   → RNA transcription  (cytosol_0)
   Genes: fig|81582.3.peg.1314 and unknown gene and (fig|81582.3.peg.704 or fig|81582.3.peg.1711 or fig|81582.3.peg.2071) and fig|81582.3.peg.1143 and unknown genes and fig|81582.3.peg.1177 and unknown gene and fig|81582.3.peg.1178 and fig|81582.3.peg.1463 and unknown gene and fig|81582.3.peg.1256 and unknown gene

351. NAD+:protein-L-arginine ADP-D-ribosyltransferase, EC 2.4.2.31
   NAD + L-Arginyl-protein ⇌ H+ + Nicotinamide + Protein-Nomega-(ADP-D-ribosyl)-L-arginine  (cytosol_0)

352. beta-D-mannoside mannohydrolase, EC 3.2.1.25
   H2O + beta-D-Mannoside ⇌ D-Mannose + ROH  (cytosol_0)
   Genes: fig|81582.3.peg.539

353. R00167
   L-Arginyl-protein → L-Arginyl-tRNA  (cytosol_0)

354. Deoxynucleoside triphosphate:DNA deoxynucleotidyltransferase, EC 2.7.7.31, 2.7.7.49, 2.7.7.7
   Deoxynucleoside triphosphate ⇌ PPi + DNA  (cytosol_0)

355. R06201, EC 3.2.1.15, 3.2.1.67
   D-Galacturonate → H2O + Pectate  (cytosol_0)

356. beta-1,4-oligoglucan:orthophosphate glucosyltransferase, EC 2.4.1.49
   Cellodextrin + Phosphate → Glucose-1-phosphate + (1,4-beta-D-glucosyl)(n)  (cytosol_0)

357. R07509_c
   2 NADPH + 3 O2 + 2 14-Demethyllanosterol → 2 H2O + 2 NADP + 4 H+ + 2 4alpha-Methylzymosterol-4-carboxylate  (cytosol_0)

358. 4,4-dimethylzymosterol 4-monooxygenase, EC 1.14.13.72
   3 O2 + 2 H+ + 14-Demethyllanosterol + 3 NADH-P-OR-NOP ⇌ 4 H2O + 4alpha-Methylzymosterol-4-carboxylate + 3 NAD(P)+  (cytosol_0)

359. ITP cytidine 5 phosphotransferase
   Succinate + Ubiquinone-8 ⇌ Fumarate + Ubiquinol-8  (cytosol_0)
   Genes: fig|81582.3.peg.833 or fig|81582.3.peg.2055 or fig|81582.3.peg.422

360. 5 methyltetrahydrofolate NADP oxidoreductase
   Fumarate + FADH2 → FAD + Succinate + H+  (cytosol_0)
   Genes: fig|81582.3.peg.772

361. fumarate reductase, EC 1.3.99.1
   Fumarate + Menaquinol 8 ⇌ Succinate + Menaquinone 8  (cytosol_0)
   Genes: fig|81582.3.peg.1419 or (fig|81582.3.peg.1419 and fig|81582.3.peg.1418)

362. fumarate reductase, EC 1.3.99.1
   Fumarate + 2-Demethylmenaquinol 8 ⇌ Succinate + 2-Demethylmenaquinone 8  (cytosol_0)
   Genes: fig|81582.3.peg.1419 or (fig|81582.3.peg.1418 and fig|81582.3.peg.1419)

363. S-adenosylmethione:2-demethylmenaquinone methyltransferase
   S-Adenosyl-L-methionine + 2-Demethylmenaquinone 8 → S-Adenosyl-homocysteine + H+ + Menaquinone 8  (cytosol_0)
   Genes: unknown gene

364. O3 acetyl L serine thiosulfate 2 amino 2 carboxyethyltransferase reducing L cysteine forming, EC 2.5.1.47, 2.5.1.49
   H2S2O3 + O-Acetyl-L-serine + trdrd → Acetate + H+ + Sulfite + L-Cysteine + trdox  (cytosol_0)
   Genes: fig|81582.3.peg.670

365. peptide-methionine:thioredoxin-disulfide S-oxidoreductase, EC 1.8.4.12
   H2O + trdox + Peptide-L-methionine ⇌ trdrd + Peptide-L-methionine (R)-S-oxide  (cytosol_0)
   Genes: fig|81582.3.peg.1409

366. hydrogen peroxide reductase (thioredoxin), EC 1.11.1.-
   H2O2 + trdrd → 2 H2O + trdox  (cytosol_0)
   Genes: fig|81582.3.peg.943